Lactobacillus plantarum strain LP3 (Tjmoutinho/Lactobacillus): Glyoxylate and dicarboxylate metabolism
Organism: Lactiplantibacillus plantarum
7 reactions and 7 genes.
The model file names no subsystems; reactions are grouped by the subsystem or pathway that their identifiers have in BiGG, VMH, KEGG or MetaCyc, so a group may be only a fragment of its pathway.

1. (R)-Glycerate:NAD+ oxidoreductase, EC 1.1.1.60
   NAD + Glycerate <=> NADH + H+ + Tartronate semialdehyde  (cytosol)
   Genes: 1590_._548_._peg_._2232 or 1590_._548_._peg_._2232

2. (R)-Glycerate:NADP+ oxidoreductase, EC 1.1.1.60
   NADP + Glycerate <=> NADPH + H+ + Tartronate semialdehyde  (cytosol)
   Genes: 1590_._548_._peg_._2232 or 1590_._548_._peg_._2232

3. (R,R)-tartrate hydro-lyase (oxaloacetate-forming), EC 4.2.1.32
   Tartrate => H2O + Oxaloacetate  (cytosol)
   Genes: 1590_._548_._peg_._924 or 1590_._548_._peg_._925

4. Glycolate:NADP+ oxidoreductase, EC 1.1.1.26, 1.1.1.79
   NADP + Glycolate <=> NADPH + Glyoxalate + H+  (cytosol)
   Genes: 1590_._548_._peg_._657 and 1590_._548_._peg_._657

5. Glycolate:NAD+ oxidoreductase, EC 1.1.1.26, 1.1.1.29, 1.1.99.14
   NAD + Glycolate <=> NADH + Glyoxalate + H+  (cytosol)
   Genes: (1590_._548_._peg_._657 and 1590_._548_._peg_._657) or 1590_._548_._peg_._657

6. glycine synthase, EC 1.4.4.2, 1.8.1.4, 2.1.2.10
   NAD + Glycine + Tetrahydrofolate <=> NADH + CO2 + NH3 + 5-10-Methylenetetrahydrofolate  (cytosol)
   Genes: 1590_._548_._peg_._2363

7. hydroxypyruvate carboxy-lyase (glycolaldehyde-forming), EC 4.1.1.40
   H+ + Hydroxypyruvate <=> CO2 + Glycolaldehyde  (cytosol)
   Genes: 1590_._548_._peg_._2480 or 1590_._548_._peg_._2716

Genes: 1590_._548_._peg_._2232, 1590_._548_._peg_._924, 1590_._548_._peg_._925, 1590_._548_._peg_._657, 1590_._548_._peg_._2363, 1590_._548_._peg_._2480, 1590_._548_._peg_._2716